trehalose degradation III in an organism or community that the file does not name
Subsystem of GCA_036503815.1 (dienerlab/2026_strain_course), a genome-scale metabolic model of an organism or community that the file does not name. It holds 4 reactions and 2 genes.

reaction | equation | compartment | EC | gene rule | PMID
rxn04020_c0: trehalose 6-phosphate:phosphate b-D-glucosyltransferase | Phosphate + Trehalose 6-phosphate -> D-glucose-6-phosphate + beta-D-Glucose 1-phosphate | cytosol | 2.4.1.216 | AP027764_1_2526 | -
rxn01967_c0: beta-D-Glucose 1-phosphate 1,6-phosphomutase | beta-D-Glucose 1-phosphate <-> beta-D-Glucose 6-phosphate | cytosol | 5.4.2.6 | AP027764_1_2525 | -
rxn15550_c0: trehalose 6-phosphate:phosphate b-D-glucosyltransferase | Phosphate + Trehalose 6-phosphate -> beta-D-Glucose 1-phosphate + 6-O-phosphonato-alpha-D-glucopyranose | cytosol | 2.4.1.216 | AP027764_1_2526 | -
rxn15551_c0: trehalose 6-phosphate:phosphate beta-D-glucosyltransferase | Phosphate + Trehalose 6-phosphate -> beta-D-Glucose 1-phosphate + beta-D-Glucose 6-phosphate | cytosol | 2.4.1.216 | AP027764_1_2526 | -

Genes: AP027764_1_2525, AP027764_1_2526